Methane metabolism in Lactococcus lactis
Subsystem of 1358.0 (lanl/friendlyNets), a genome-scale metabolic model of Lactococcus lactis. It holds 5 reactions and 3 genes.
The model file names no subsystems; reactions are grouped by the subsystem or pathway that their identifiers have in BiGG, VMH, KEGG or MetaCyc, so a group may be only a fragment of its pathway.

reaction | equation | compartment | EC | gene rule | PMID
rxn00430_c0: methanol:NAD+ oxidoreductase | Methanol + NAD -> NADH + Formaldehyde + H+ | cytosol | 1.1.1.244 | - | -
rxn04791_c0: S-(hydroxymethyl)glutathione synthase | Formaldehyde + GSH <-> S-(Hydroxymethyl)glutathione | cytosol | 4.4.1.22 | - | -
rxn00545_c0: ATP:D-fructose-6-phosphate 1-phosphotransferase | D-fructose-6-phosphate + ATP -> D-fructose-1,6-bisphosphate + ADP + H+ | cytosol | 2.7.1.11 | WP_003131080.1 | -
rxn00549_c0: D-Fructose-1,6-bisphosphate 1-phosphohydrolase | H2O + D-fructose-1,6-bisphosphate -> Phosphate + D-fructose-6-phosphate | cytosol | 3.1.3.11 | WP_129881323.1 | -
rxn00786_c0: D-fructose-1,6-bisphosphate D-glyceraldehyde-3-phosphate-lyase (glycerone-phosphate-forming) | D-fructose-1,6-bisphosphate <-> Glycerone-phosphate + Glyceraldehyde3-phosphate | cytosol | 4.1.2.13 | WP_003131457.1 | -

Genes: WP_003131080.1, WP_129881323.1, WP_003131457.1